Cardiolipin Biosynthesis CL(18:1(9Z)/22:5(7Z,10Z,13Z,16Z,19Z)/20:2(11Z,14Z)/20:4(5Z,8Z,11Z,14Z)) (PW299276)

Organism: Mus musculus
Category: Metabolic
Propagated by homology from PW217868

Reactions among these elements:
1. Dihydroxyacetone phosphate + NADH => Glycerol 3-phosphate + NAD; catalyst: Glycerol-3-phosphate dehydrogenase [NAD(+)], cytoplasmic (Gpd1)
2. Oleoyl-CoA + Glycerol 3-phosphate => Coenzyme A + LysoPA(18:1(9Z)/0:0); catalyst: Glycerol-3-phosphate acyltransferase (Gpam), glycerol-3-phosphate acyltransferase
3. LysoPA(18:1(9Z)/0:0) + Clupanodonoyl-CoA => PA(18:1(9Z)/22:5(7Z,10Z,13Z,16Z,19Z)) + Coenzyme A; catalyst: 1-Acyl-sn-glycerol-3-phosphate acyltransferase epsilon (Agpat5)
4. Cytidine triphosphate + PA(18:1(9Z)/22:5(7Z,10Z,13Z,16Z,19Z)) => Pyrophosphate + CDP-DG(18:1(9Z)/22:5(7Z,10Z,13Z,16Z,19Z)); catalyst: Phosphatidate cytidylyltransferase 2 (Cds2)
5. CDP-DG(18:1(9Z)/22:5(7Z,10Z,13Z,16Z,19Z)) + Glycerol 3-phosphate => PGP(18:1(9Z)/22:5(7Z,10Z,13Z,16Z,19Z)) + Cytidine monophosphate; catalyst: CDP-diacylglycerol--glycerol-3-phosphate 3-phosphatidyltransferase, mitochondrial (Pgs1)

Proteins:
Glycerol-3-phosphate dehydrogenase [NAD(+)], cytoplasmic (Gpd1, P13707); Glycerol-3-phosphate dehydrogenase [NAD(+)], cytoplasmic (Gpd1, Q5DTS5); 1-Acyl-sn-glycerol-3-phosphate acyltransferase epsilon (Agpat5, Q9D1E8); 1-acyl-sn-glycerol-3-phosphate acyltransferase epsilon (Agpat5, Q8CGN6); Phosphatidate cytidylyltransferase 2 (Cds2, Q99L43); Phosphatidate cytidylyltransferase 2 (Cds2, Q6NSU1); CDP-diacylglycerol--glycerol-3-phosphate 3-phosphatidyltransferase, mitochondrial (Pgs1, Q8BHF7); CDP-diacylglycerol--glycerol-3-phosphate 3-phosphatidyltransferase, mitochondrial (Pgs1, Q8R4R7); Phosphatidylglycerophosphatase and protein-tyrosine phosphatase 1 (Ptpmt1, Q66GT5); Phosphatidylglycerophosphatase and protein-tyrosine phosphatase 1 (Ptpmt1, Q9D622); Glycerol-3-phosphate acyltransferase; Cardiolipin synthase

Genes in the diagram:
Gpam, Crls1

Metabolites:
CDP-DG(18:1(9Z)/22:5(7Z,10Z,13Z,16Z,19Z)); Clupanodonoyl-CoA; Coenzyme A; Cytidine monophosphate; Cytidine triphosphate; Dihydroxyacetone phosphate; Glycerol 3-phosphate; Hydrogen Ion; LysoPA(18:1(9Z)/0:0); NAD; NADH; Oleoyl-CoA; PA(18:1(9Z)/22:5(7Z,10Z,13Z,16Z,19Z)); PG(16:0/16:0); PGP(18:1(9Z)/22:5(7Z,10Z,13Z,16Z,19Z)); Phosphate; Pyrophosphate; Water

Summary:
Cardiolipin (CL) is an important component of the inner mitochondrial membrane where it constitutes about 20% of the total lipid composition. It is essential for the optimal function of numerous enzymes that are involved in mitochondrial energy metabolism (Wikipedia). Cardiolipin biosynthesis occurs mainly in the mitochondria, but there also exists an alternative synthesis route for CDP-diacylglycerol that takes place in the endoplasmic reticulum. This second route may supplement this pathway. All membrane-localized enzymes are coloured dark green in the image. First, dihydroxyacetone phosphate (or glycerone phosphate) from glycolysis is used by the cytosolic enzyme glycerol-3-phosphate dehydrogenase [NAD(+)] to synthesize sn-glycerol 3-phosphate. Second, the mitochondrial outer membrane enzyme glycerol-3-phosphate acyltransferase esterifies an acyl-group to the sn-1 position of sn-glycerol 3-phosphate to form 1-acyl-sn-glycerol 3-phosphate (lysophosphatidic acid or LPA). Third, the enzyme 1-acyl-sn-glycerol-3-phosphate acyltransferase converts LPA into phosphatidic acid (PA or 1,2-diacyl-sn-glycerol 3-phosphate) by esterifying an acyl-group to the sn-2 position of the glycerol backbone. PA is then transferred to the inner mitochondrial membrane to continue cardiolipin synthesis. Fourth, magnesium-dependent phosphatidate cytidylyltransferase catalyzes the conversion of PA into CDP-diacylglycerol. Fifth, CDP-diacylglycerol--glycerol-3-phosphate 3-phosphatidyltransferase synthesizes phosphatidylglycerophosphate (PGP). Sixth, phosphatidylglycerophosphatase and protein-tyrosine phosphatase dephosphorylates PGP to form phosphatidylglycerol (PG). Last, cardiolipin synthase catalyzes the synthesis of cardiolipin by transferring a phosphatidyl group from a second CDP-diacylglycerol to PG. It requires a divalent metal cation cofactor.